# Cardiolipin Biosynthesis CL(14:0/i-14:0/a-15:0/i-18:0) (SMP0203121, PW204814)

Organism: Homo sapiens
Category: Metabolite Pathway / Metabolic

## Description
Cardiolipin (CL) is an important component of the inner mitochondrial membrane where it constitutes about 20% of the total lipid composition. It is essential for the optimal function of numerous enzymes that are involved in mitochondrial energy metabolism (Wikipedia). Cardiolipin biosynthesis occurs mainly in the mitochondria, but there also exists an alternative synthesis route for CDP-diacylglycerol that takes place in the endoplasmic reticulum. This second route may supplement this pathway. All membrane-localized enzymes are coloured dark green in the image. First, dihydroxyacetone phosphate (or glycerone phosphate) from glycolysis is used by the cytosolic enzyme glycerol-3-phosphate dehydrogenase [NAD(+)] to synthesize sn-glycerol 3-phosphate. Second, the mitochondrial outer membrane enzyme glycerol-3-phosphate acyltransferase esterifies an acyl-group to the sn-1 position of sn-glycerol 3-phosphate to form 1-acyl-sn-glycerol 3-phosphate (lysophosphatidic acid or LPA). Third, the enzyme 1-acyl-sn-glycerol-3-phosphate acyltransferase converts LPA into phosphatidic acid (PA or 1,2-diacyl-sn-glycerol 3-phosphate) by esterifying an acyl-group to the sn-2 position of the glycerol backbone. PA is then transferred to the inner mitochondrial membrane to continue cardiolipin synthesis. Fourth, magnesium-dependent phosphatidate cytidylyltransferase catalyzes the conversion of PA into CDP-diacylglycerol. Fifth, CDP-diacylglycerol--glycerol-3-phosphate 3-phosphatidyltransferase synthesizes phosphatidylglycerophosphate (PGP). Sixth, phosphatidylglycerophosphatase and protein-tyrosine phosphatase dephosphorylates PGP to form phosphatidylglycerol (PG). Last, cardiolipin synthase catalyzes the synthesis of cardiolipin by transferring a phosphatidyl group from a second CDP-diacylglycerol to PG. It requires a divalent metal cation cofactor.

## Proteins
Glycerol-3-phosphate dehydrogenase [NAD(+)], cytoplasmic (GPD1, P21695); 1-Acyl-sn-glycerol-3-phosphate acyltransferase epsilon (AGPAT5, Q9NUQ2); Phosphatidate cytidylyltransferase 2 (CDS2, O95674); CDP-diacylglycerol--glycerol-3-phosphate 3-phosphatidyltransferase, mitochondrial (PGS1, Q32NB8); Phosphatidylglycerophosphatase and protein-tyrosine phosphatase 1 (PTPMT1, Q8WUK0); Cardiolipin synthase (CRLS1, Q9UJA2); Glycerol-3-phosphate acyltransferase

## Genes in the diagram
GPAM

## Metabolites
CDP-DG(a-15:0/i-18:0); Coenzyme A; Cytidine monophosphate; Cytidine triphosphate; Dihydroxyacetone phosphate; Glycerol 3-phosphate; Hydrogen Ion; Isotetradecanoyl-CoA; LysoPA(14:0/0:0); NAD; NADH; PG(16:0/16:0); Phosphate; Pyrophosphate; Tetradecanoyl-CoA ; Water

## Reactions among these elements
1. Dihydroxyacetone phosphate + NADH => Glycerol 3-phosphate + NAD; catalyst: Glycerol-3-phosphate dehydrogenase [NAD(+)], cytoplasmic (GPD1)
2. Tetradecanoyl-CoA  + Glycerol 3-phosphate => Coenzyme A + LysoPA(14:0/0:0); catalyst: Glycerol-3-phosphate acyltransferase (GPAM), glycerol-3-phosphate acyltransferase

## References
PMID 16678169, PMID 21173190, PMID 22409430, PMID 18238778, PMID 16460752, PMID 24549054, PMID 7772607, PMID 14702039, PMID 17974005